A KEGG organism pathway
Organism: Bacillus thuringiensis serovar kurstaki HD-1 (Prokaryotes > Bacteria > Bacilli > Bacillus)
Projected from a reference pathway through KEGG orthologs, so not all of it need apply to this organism.

## Reaction sequence 1
Step 1: D-Fructose 6-phosphate => D-Glucosamine 6-phosphate. L-Glutamine + D-Fructose 6-phosphate <=> L-Glutamate + D-Glucosamine 6-phosphate (R00768, EC 2.6.1.16). Catalysed by glutamine---fructose-6-phosphate transaminase (isomerizing): BTK_00810.
Step 2: D-Glucosamine 6-phosphate => alpha-D-Glucosamine 1-phosphate. alpha-D-Glucosamine 1-phosphate <=> D-Glucosamine 6-phosphate (R02060, EC 5.4.2.10). Catalysed by phosphoglucosamine mutase: glmM (BTK_00800).
Step 3: alpha-D-Glucosamine 1-phosphate => N-Acetyl-alpha-D-glucosamine 1-phosphate. Acetyl-CoA + alpha-D-Glucosamine 1-phosphate <=> CoA + N-Acetyl-alpha-D-glucosamine 1-phosphate (R05332, EC 2.3.1.157). Catalysed by bifunctional UDP-N-acetylglucosamine pyrophosphorylase / glucosamine-1-phosphate N-acetyltransferase: glmU (BTK_00245).
Step 4: N-Acetyl-alpha-D-glucosamine 1-phosphate => UDP-N-acetyl-alpha-D-glucosamine. UTP + N-Acetyl-alpha-D-glucosamine 1-phosphate <=> Diphosphate + UDP-N-acetyl-alpha-D-glucosamine (R00416, EC 2.7.7.23). Catalysed by bifunctional UDP-N-acetylglucosamine pyrophosphorylase / glucosamine-1-phosphate N-acetyltransferase: glmU.
Step 5: UDP-N-acetyl-alpha-D-glucosamine => UDP-N-acetyl-3-(1-carboxyvinyl)-D-glucosamine. Phosphoenolpyruvate + UDP-N-acetyl-alpha-D-glucosamine <=> UDP-N-acetyl-3-(1-carboxyvinyl)-D-glucosamine + Orthophosphate (R00660, EC 2.5.1.7). Catalysed by UDP-N-acetylglucosamine 1-carboxyvinyltransferase: BTK_27985, BTK_28245.
Step 6: UDP-N-acetyl-3-(1-carboxyvinyl)-D-glucosamine => UDP-N-acetylmuramate. UDP-N-acetylmuramate + NAD+ <=> UDP-N-acetyl-3-(1-carboxyvinyl)-D-glucosamine + NADH + H+ (R03191, EC 1.3.1.98). Catalysed by UDP-N-acetylmuramate dehydrogenase: murB (BTK_20645), BTK_26875. Alternatively: UDP-N-acetylmuramate + NADP+ <=> UDP-N-acetyl-3-(1-carboxyvinyl)-D-glucosamine + NADPH + H+ (R03192, EC 1.3.1.98). Catalysed by UDP-N-acetylmuramate dehydrogenase: murB, BTK_26875.

## Reaction sequence 2
Step 1: D-Glucose 1-phosphate => dTDP-glucose. dTTP + D-Glucose 1-phosphate <=> Diphosphate + dTDP-glucose (R02328, EC 2.7.7.24). Catalysed by glucose-1-phosphate thymidylyltransferase: BTK_07375.
Step 2: dTDP-glucose => dTDP-4-oxo-6-deoxy-D-glucose. dTDP-glucose <=> dTDP-4-oxo-6-deoxy-D-glucose + H2O (R06513, EC 4.2.1.46). Catalysed by dTDP-glucose 4,6-dehydratase: BTK_07385.
Step 3: dTDP-4-oxo-6-deoxy-D-glucose <=> dTDP-4-dehydro-beta-L-rhamnose (R06514, EC 5.1.3.13). Catalysed by dTDP-4-dehydrorhamnose 3,5-epimerase: BTK_07380.
Step 4: dTDP-4-dehydro-beta-L-rhamnose => dTDP-L-rhamnose. dTDP-L-rhamnose + NADP+ <=> dTDP-4-dehydro-beta-L-rhamnose + NADPH + H+ (R02777, EC 1.1.1.133). Catalysed by dTDP-4-dehydrorhamnose reductase: BTK_07390.

## Reaction sequence 3
Step 1: alpha-D-Glucose => alpha-D-Glucose 6-phosphate. ATP + alpha-D-Glucose <=> ADP + alpha-D-Glucose 6-phosphate (R01786, EC 2.7.1.2). Catalysed by glucokinase: BTK_22505.
Step 2: alpha-D-Glucose 6-phosphate => D-Glucose 1-phosphate. D-Glucose 1-phosphate <=> alpha-D-Glucose 6-phosphate (R00959, EC 5.4.2.2). Catalysed by phosphoglucomutase: BTK_25730.
Step 3: D-Glucose 1-phosphate => UDP-glucose. UTP + D-Glucose 1-phosphate <=> Diphosphate + UDP-glucose (R00289, EC 2.7.7.9). Catalysed by UTP--glucose-1-phosphate uridylyltransferase: BTK_25725, BTK_27915.

## Reaction sequence 4
Step 1: UDP-N-acetyl-alpha-D-glucosamine => UDP-2-acetamido-4-dehydro-2,6-dideoxyglucose. UDP-N-acetyl-alpha-D-glucosamine <=> UDP-2-acetamido-4-dehydro-2,6-dideoxyglucose + H2O (R10266, EC 4.2.1.135). Catalysed by UDP-N-acetylglucosamine 4,6-dehydratase: BTK_19850.
Step 2: UDP-2-acetamido-4-dehydro-2,6-dideoxyglucose => UDP-2-acetamido-2,6-dideoxy-alpha-D-glucose. UDP-2-acetamido-4-dehydro-2,6-dideoxyglucose + NADPH + H+ <=> UDP-2-acetamido-2,6-dideoxy-alpha-D-glucose + NADP+ (R12556, EC 1.1.1.-). Catalysed by UDP-4-keto-6-deoxy-GlcNAc-4-reductase: BTK_19845.

## Reaction sequence 5 (genes listed for only part of it)
Step 1: D-Glucose 1-phosphate => CDP-glucose. CTP + D-Glucose 1-phosphate <=> Diphosphate + CDP-glucose (R00956, EC 2.7.7.33). Catalysed by glucose-1-phosphate cytidylyltransferase: BTK_17820, BTK_18575.
Step 2: CDP-glucose => CDP-4-dehydro-6-deoxy-D-glucose. CDP-glucose <=> CDP-4-dehydro-6-deoxy-D-glucose + H2O (R02426, EC 4.2.1.45). Catalysed by CDP-glucose 4,6-dehydratase: BTK_17825, BTK_18590.
Step 3: CDP-4-dehydro-6-deoxy-D-glucose => CDP-4-dehydro-3,6-dideoxy-D-glucose. Reaction R03391 or R03392. No gene is listed for this step.
Step 4: CDP-4-dehydro-3,6-dideoxy-D-glucose => CDP-abequose. Reaction R08711. No gene is listed for this step.

## Reaction sequence 6 (genes listed for only part of it)
Step 1: UDP-glucose => UDP-glucuronate. UDP-glucose + H2O + 2 NAD+ <=> UDP-glucuronate + 2 NADH + 2 H+ (R00286, EC 1.1.1.22). Catalysed by UDPglucose 6-dehydrogenase: BTK_27540, BTK_27875.
Step 2: UDP-glucuronate => UDP-D-xylose. UDP-glucuronate <=> UDP-D-xylose + CO2 (R01384, EC 4.1.1.35). Catalysed by UDP-glucuronate decarboxylase: BTK_17835.
Step 3: UDP-D-xylose <=> UDP-L-arabinose. Reaction R01473. No gene is listed for this step.

## Reaction sequence 7 (genes listed for only part of it)
Step 1: D-Mannose => D-Mannose 6-phosphate. Reaction R01326. No gene is listed for this step.
Step 2: D-Mannose 6-phosphate <=> D-Mannose 1-phosphate (R01818, EC 5.4.2.8). Catalysed by mannose-1-phosphate guanylyltransferase / phosphomannomutase: BTK_22525.
Step 3: D-Mannose 1-phosphate => GDP-mannose. GTP + D-Mannose 1-phosphate <=> Diphosphate + GDP-mannose (R00885, EC 2.7.7.13). Catalysed by mannose-1-phosphate guanylyltransferase / phosphomannomutase: BTK_22525.

## Further reactions
- UDP-N-acetyl-alpha-D-glucosamine => UDP-2-acetamido-2,6-dideoxy-beta-L-arabino-hexos-4-ulose. UDP-N-acetyl-alpha-D-glucosamine <=> UDP-2-acetamido-2,6-dideoxy-beta-L-arabino-hexos-4-ulose + H2O (R09697, EC 4.2.1.115). Catalysed by UDP-N-acetylglucosamine 4,6-dehydratase: BTK_19850.
- UDP-N-acetyl-alpha-D-glucosamine => UDP-N-acetyl-2-amino-2-deoxy-D-glucuronate. UDP-N-acetyl-alpha-D-glucosamine + 2 NAD+ + H2O <=> UDP-N-acetyl-2-amino-2-deoxy-D-glucuronate + 2 NADH + 2 H+ (R00421, EC 1.1.1.136). Catalysed by UDP-N-acetyl-D-glucosamine dehydrogenase: BTK_02925.
- UDP-N-acetyl-alpha-D-glucosamine <=> UDP-N-acetyl-D-mannosamine (R00420, EC 5.1.3.14). Catalysed by UDP-N-acetylglucosamine 2-epimerase (non-hydrolysing): BTK_27535.
- UDP-glucose <=> UDP-alpha-D-galactose (R00291, EC 5.1.3.2). Catalysed by UDP-glucose 4-epimerase: BTK_01770, BTK_02930, BTK_28920.
- D-Glucose 1-phosphate => ADP-glucose. ATP + D-Glucose 1-phosphate <=> Diphosphate + ADP-glucose (R00948, EC 2.7.7.27). Catalysed by glucose-1-phosphate adenylyltransferase: BTK_25565, glgC (BTK_25570).
- alpha-D-Glucose 6-phosphate <=> D-Fructose 6-phosphate (R13199, EC 5.3.1.9). Catalysed by glucose-6-phosphate isomerase: pgi (BTK_25610).

This pathway is Biosynthesis of nucleotide sugars - Bacillus thuringiensis serovar kurstaki HD-1.
KEGG pathway bthi01250
Class: Pathway map

## Modules complete in this genome
- UDP-Glc biosynthesis, Glc => UDP-Glc (M00549)
- dTDP-L-Rha biosynthesis, Glc-1P => dTDP-L-Rha (M00793)
- UDP-GlcNAc biosynthesis, prokaryotes, Fru-6P => UDP-GlcNAc (M00909)
- UDP-MurNAc biosynthesis, Fru-6P => UDP-MurNAc (M00995)
- UDP-QuiNAc biosynthesis, UDP-GlcNAc => UDP-QuiNAc (M01009)
- UDP-XylNAc biosynthesis, UDP-GlcNAc => UDP-XylNAc (M01005)
